Gut microbiome atlas model msp_0520c: Alanine, aspartate and glutamate metabolism
Organism: Bacteroides gallinarum (metagenomic species pangenome msp_0520c)
18 reactions.
The model file names no subsystems; reactions are grouped by the subsystem or pathway that their identifiers have in BiGG, VMH, KEGG or MetaCyc, so a group may be only a fragment of its pathway.

1. 2-Oxoglutaramate amidohydrolase (rxn00200), EC 3.5.1.3
   H2O + 2-Oxoglutaramate → NH3 + 2-Oxoglutarate  (cytosol)

2. L-Glutamate:NADP+ oxidoreductase (transaminating) (rxn00085), EC 1.4.1.13
   NADPH + 2-Oxoglutarate + L-Glutamine + H+ → NADP + 2 L-Glutamate  (cytosol)

3. L-Glutamate:ammonia ligase (ADP-forming) (rxn00187), EC 6.3.1.2
   ATP + NH3 + L-Glutamate → ADP + Phosphate + L-Glutamine + H+  (cytosol)

4. L-Glutamine amidohydrolase (rxn00189), EC 3.5.1.2, 3.5.1.38, 6.3.5.5
   H2O + L-Glutamine → NH3 + L-Glutamate  (cytosol)

5. L-Glutamate 1-carboxy-lyase (rxn00194), EC 4.1.1.15, 4.1.1.19
   L-Glutamate + H+ → CO2 + GABA  (cytosol)

6. 4-Aminobutanoate:2-oxoglutarate aminotransferase (rxn01204), EC 2.6.1.19
   2-Oxoglutarate + GABA ⇌ L-Glutamate + 4-Oxobutanoate  (cytosol)

7. L-Aspartate:2-oxoglutarate aminotransferase (rxn00260), EC 2.6.1.1
   2-Oxoglutarate + L-Aspartate ⇌ L-Glutamate + Oxaloacetate  (cytosol)

8. L-aspartate:L-glutamine amido-ligase (AMP-forming) (rxn00416), EC 6.3.5.4
   H2O + ATP + L-Aspartate + L-Glutamine → PPi + AMP + L-Glutamate + L-Asparagine  (cytosol)

9. L-Asparagine amidohydrolase (rxn00342), EC 3.5.1.1, 3.5.1.38
   H2O + L-Asparagine → NH3 + L-Aspartate  (cytosol)

10. L-Aspartic acid:oxygen oxidoreductase (deaminating) (rxn00262), EC 1.4.3.2, 1.4.3.16
   H2O + O2 + L-Aspartate → NH3 + H2O2 + Oxaloacetate  (cytosol)

11. L-Aspartate 4-carboxy-lyase (rxn00279), EC 4.1.1.12
   L-Aspartate + H+ → CO2 + L-Alanine  (cytosol)

12. L-Aspartate:ammonia ligase (AMP-forming) (rxn00340), EC 6.3.1.1
   ATP + NH3 + L-Aspartate → PPi + AMP + L-Asparagine  (cytosol)

13. L-Citrulline:L-aspartate ligase (AMP-forming) (rxn01434), EC 6.3.4.5
   ATP + L-Aspartate + Citrulline ⇌ PPi + AMP + L-Argininosuccinate  (cytosol)

14. N-(L-Argininosuccinate) arginie-lyase (rxn00802), EC 4.3.2.1
   L-Argininosuccinate → L-Arginine + Fumarate  (cytosol)

15. L-Glutamine:D-fructose-6-phosphate aminotransferase (hexose (rxn00555), EC 2.6.1.16
   L-Glutamine + D-fructose-6-phosphate → L-Glutamate + D-Glucosamine phosphate  (cytosol)

16. L-Glutamate:NADP+ oxidoreductase (deaminating) (rxn00184), EC 1.4.1.3, 1.4.1.4
   NADPH + NH3 + 2-Oxoglutarate + H+ → H2O + NADP + L-Glutamate  (cytosol)

17. 2-Oxosuccinamate amidohydrolase (rxn00254), EC 3.5.1.3
   H2O + 2-Oxosuccinamate → NH3 + Oxaloacetate  (cytosol)

18. L-Alanine:NAD+ oxidoreductase (deaminating) (rxn00278), EC 1.4.1.1
   NADH + NH3 + Pyruvate + H+ → H2O + NAD + L-Alanine  (cytosol)